One subsystem of AGORA2 Escherichia coli P0305260 10, a genome-scale metabolic model of Escherichia coli P0305260 10, version 2.01: 3 reactions and 1 gene.

reaction | equation | compartment | EC | gene rule | PMID
Myo-Inositol 1-Phosphatase | Water + 1D-myo-inositol 1-phosphate(2-) => myo-inositol + hydrogenphosphate | cytosol | 3.1.3.25 | ECP030526010_RS13890 | -
Myo-Inositol 3-Phosphatase | Water + 1D-myo-inositol 3-phosphate(2-) => myo-inositol + hydrogenphosphate | cytosol | 3.1.3.25 | ECP030526010_RS13890 | -
Myo-Inositol 4-Phosphatase | Water + 1D-myo-inositol 4-phosphate(2-) => myo-inositol + hydrogenphosphate | cytosol | 3.1.3.25 | ECP030526010_RS13890 | -

Subsystem: Inositol phosphate metabolism